Path2Models BMID000000141596: Streptomycin biosynthesis
Organism: Conexibacter woesei (strain DSM 14684 / JCM 11494 / NBRC 100937 / ID131577)
18 reactions and 22 genes.
The model assigns no subsystems; reactions are grouped by the KEGG pathway of their KEGG reaction, so a group may be only a fragment of its pathway. Arrows are two-way because the pipeline did not curate directions.

1. ATP:D-glucose 6-phosphotransferase (MNXR2720_i), EC 2.7.1.1, 2.7.1.2
   H(+) + beta-D-glucose 6-phosphate(2-) + ADP <=> ATP + D-glucopyranose  (intracellular)
   Genes: Cwoe_3307 or Cwoe_5264 or Cwoe_5641

2. 1D-myo-inositol-3-phosphate lyase (isomerizing) (MNXR60386_i), EC 5.5.1.4
   beta-D-glucose 6-phosphate(2-) <=> 1D-myo-inositol 3-phosphate(2-)  (intracellular)
   Genes: Cwoe_0790 or MetaCyc_GH82_792_MONOMER

3. 1D-myo-Inositol 3-phosphate phosphohydrolase (MNXR3546_i), EC 3.1.3.25
   H2O + 1D-myo-inositol 3-phosphate(2-) <=> myo-inositol + phosphate  (intracellular)
   Genes: Cwoe_0630 or Cwoe_4057 or Cwoe_5823 or MetaCyc_GH82_630_MONOMER or MetaCyc_GH82_4091_MONOMER or MetaCyc_GH82_5871_MONOMER

4. dTDP-6-deoxy-L-talose:NADP+ 4-oxidoreductase (MNXR19172_i), EC 1.1.1.133, 1.1.1.134
   H(+) + dTDP-4-dehydro-6-deoxy-L-mannose(2-) + NADPH <=> NADP(+) + dTDP-6-deoxy-beta-L-mannose  (intracellular)
   Genes: Cwoe_5788 or MetaCyc_GH82_5836_MONOMER

5. R05516 (MNXR16166_i)
   dTDP-6-deoxy-beta-L-mannose <=> dTDP-L-dihydrostreptose(2-)  (intracellular)

6. dTDP-L-dihydrostreptose:streptidine-6-phosphate dihydrostreptosyltransferase (MNXR57014_i), EC 2.4.2.27
   H(+) + dTDP + O-(1->4)-alpha-L-dihydrostreptosylstreptidine 6-phosphate zwitterion <=> streptidine 6-phosphate + dTDP-L-dihydrostreptose(2-)  (intracellular)

7. R05547 (MNXR16189_i)
   1D-3-amino-1-guanidino-1,3-dideoxy-scyllo-inositol 6-phosphate + L-argininium(1+) <=> L-ornithinium(1+) + streptidine 6-phosphate  (intracellular)
   Genes: MetaCyc_GH82_2459_MONOMER

8. L-Arginine:1-amino-1-deoxy-scyllo-inositol-4-phosphate amindinotransferase (MNXR7733_i), EC 2.1.4.2
   L-ornithinium(1+) + 1-guanidino-1-deoxy-scyllo-inositol 4-phosphate(1-) <=> 1-ammonio-1-deoxy-scyllo-inositol 4-phosphate(1-) + L-argininium(1+)  (intracellular)
   Genes: MetaCyc_GH82_2459_MONOMER

9. ATP:1-amino-1-deoxy-scyllo-inositol 4-phosphotransferase (MNXR8045_i), EC 2.7.1.65
   H(+) + 1-ammonio-1-deoxy-scyllo-inositol 4-phosphate(1-) + ADP <=> 1-ammonio-1-deoxy-scyllo-inositol + ATP  (intracellular)

10. dTDP-4-dehydro-6-deoxy-D-glucose 3,5-epimerase (MNXR20325_i), EC 5.1.3.13
   dTDP-4-dehydro-6-deoxy-L-mannose(2-) <=> dTDP-4-dehydro-6-deoxy-alpha-D-glucose  (intracellular)
   Genes: Cwoe_3157 or MetaCyc_GH82_3177_MONOMER

11. dTDPglucose 4,6-hydro-lyase (MNXR5009_i), EC 4.2.1.46
   H2O + dTDP-4-dehydro-6-deoxy-alpha-D-glucose <=> dTDP-alpha-D-glucose  (intracellular)
   Genes: Cwoe_5517 or Cwoe_5789 or MetaCyc_GH82_5837_MONOMER

12. dTTP:alpha-D-glucose-1-phosphate thymidylyltransferase (MNXR31449_i), EC 2.7.7.24, 2.7.7.33
   H(+) + diphosphate(3-) + dTDP-alpha-D-glucose <=> H(+) + dTTP(3-) + alpha-D-glucose 1-phosphate(2-)  (intracellular)
   Genes: Cwoe_5787 or MetaCyc_GH82_5835_MONOMER

13. Streptomycin-6-phosphate phosphohydrolase (MNXR14997_i), EC 3.1.3.39
   H2O + streptomycin 6-phosphate(1+) <=> streptomycin(3+) + phosphate  (intracellular)
   Genes: MetaCyc_GH82_5743_MONOMER

14. ATP:streptomycin 6-phosphotransferase (MNXR14996_i), EC 2.7.1.72
   H(+) + streptomycin 6-phosphate(1+) + ADP <=> streptomycin(3+) + ATP  (intracellular)

15. ATP:1D-1-guanidino-3-amino-1,3-dideoxy-scyllo-inositol 6-phosphotransferase (MNXR18443_i), EC 2.7.1.-
   H(+) + 1D-3-amino-1-guanidino-1,3-dideoxy-scyllo-inositol 6-phosphate + ADP <=> ATP + 1D-3-ammmonio-1-guanidiniumyl-1,3-dideoxy-scyllo-inositol(2+)  (intracellular)

16. 1D-1-Guanidino-3-amino-1,3-dideoxy-scyllo-inositol:pyruvate aminotransferase (MNXR8239_i), EC 2.6.1.56
   pyruvate + 1D-3-ammmonio-1-guanidiniumyl-1,3-dideoxy-scyllo-inositol(2+) <=> L-alanine zwitterion + 1D-1-guanidiniumyl-1-deoxy-3-dehydro-scyllo-inositol(1+)  (intracellular)

17. R08843 (MNXR18442_i)
   2 H(+) + 1D-1-guanidiniumyl-1-deoxy-3-dehydro-scyllo-inositol(1+) <=> 1-guanidiniumyl-1-deoxy-scyllo-inositol(1+)  (intracellular)

18. 1-Guanidino-1-deoxy-scyllo-inositol-4-phosphate 4-phosphohydrolase (MNXR6294_i), EC 3.1.3.40
   H2O + 1-guanidino-1-deoxy-scyllo-inositol 4-phosphate(1-) <=> 1-guanidiniumyl-1-deoxy-scyllo-inositol(1+) + phosphate  (intracellular)